trans-4-hydroxy-L-proline degradation I in Enterobacter hormaechei
Subsystem of Enterobacter-Hormaechei (paromita98/RECONSTRUCTION-OF-GENOME-SCALE-METABOLIC-MODEL), a genome-scale metabolic model of Enterobacter hormaechei. It holds 4 reactions and 5 genes.

1. 4-Hydroxy-L-glutamate:2-oxoglutarate aminotransferase (rxn02339_c0), EC 2.6.1.23
   2-Oxoglutarate + 4-Hydroxy-L-glutamate <=> L-Glutamate + 4-Hydroxy-2-oxoglutarate  (cytosol)
   Genes: NZ_CP035385_1_4185673_4184906 or NZ_CP035385_1_587005_586262

2. L-erythro-4-Hydroxyglutamate:2-oxoglutarate aminotransferase (rxn15507_c0), EC 2.6.1.1
   2-Oxoglutarate + (2S,4R)-2-amino-4-hydroxypentanedioate <=> L-Glutamate + (2R)-2-hydroxy-4-oxopentanedioate  (cytosol)
   Genes: NZ_CP035385_1_1581564_1580377 or NZ_CP035385_1_326841_328031 or NZ_CP035385_1_4185673_4184906 or NZ_CP035385_1_587005_586262

3. D-4-Hydroxy-2-oxoglutarate glyoxylate-lyase (rxn15044_c0), EC 4.1.2.55, 4.1.2.14
   (2R)-2-hydroxy-4-oxopentanedioate <=> Pyruvate + Glyoxalate  (cytosol)
   Genes: NZ_CP035385_1_2836616_2835981

4. 4-hydroxy-2-oxoglutarate glyoxylate-lyase (pyruvate-forming) (rxn00328_c0), EC 4.1.3.16, 4.1.2.1, 4.1.2.31
   4-Hydroxy-2-oxoglutarate <=> Pyruvate + Glyoxalate  (cytosol)
   Genes: NZ_CP035385_1_2836616_2835981